3,4,6-trichlorocatechol degradation in an organism or community that the file does not name
Subsystem of GCA_000165735.1 (dienerlab/2026_strain_course), a genome-scale metabolic model of an organism or community that the file does not name. It holds 3 reactions and 1 gene.

- H+ + NADH + Maleylacetate => NAD + 3-Oxoadipate in the cytosol. 3-oxoadipate:NAD+ oxidoreductase (EC 1.3.1.32), encoded by GL538212_1_34.
- H+ + NADPH + Maleylacetate => NADP + 3-Oxoadipate in the cytosol. 3-oxoadipate:NADP+ oxidoreductase (EC 1.3.1.32), encoded by GL538212_1_34.
- H+ + NADH + 5-Methylmaleylacetate => NAD + 2-Methyl-3-oxoadipate in the cytosol. maleylacetate reductase (EC 1.3.1.32), encoded by GL538212_1_34.